One subsystem of PlantCoreMetabolism v2.0.0 (cropsinsilico/tissue-specific-FBA-models), a genome-scale metabolic model of an organism or community that the file does not name: 14 reactions.

- RIBULOSE-5P <-> XYLULOSE-5-PHOSPHATE in the cytoplasm. RIBULP3EPIM-RXN:ribulose phosphate 3-epimerase (EC 5.1.3.1), no gene assigned.
- 3-Phosphoglycerate <-> 2-PG in the cytoplasm. 3PGAREARR-RXN:Phosphoglycerate mutase (EC 5.4.2.1), no gene assigned.
- 2-PG <-> H2O + PHOSPHO-ENOL-PYRUVATE in the cytoplasm. 2PGADEHYDRAT-RXN:Phosphopyruvate hydratase (EC 4.2.1.11), no gene assigned.
- 0.85 H+ + 0.5 ADP + 0.5 aADP + PHOSPHO-ENOL-PYRUVATE -> 0.35 aATP + Pyruvate + 0.65 ATP in the cytoplasm. PEPDEPHOS-RXN:Pyruvate kinase (EC 2.7.1.40), no gene assigned.
- H2O + CARBON-DIOXIDE + D-RIBULOSE-15-P2 -> 2 3-Phosphoglycerate + 2 H+ in the plastid. RIBULOSE-BISPHOSPHATE-CARBOXYLASE-RXN:Ribulose-bisphosphate carboxylase (EC 4.1.1.39), no gene assigned.
- 3-Phosphoglycerate <-> 2-PG in the plastid. 3PGAREARR-RXN:Phosphoglycerate mutase (EC 5.4.2.1), no gene assigned.
- 2-PG <-> H2O + PHOSPHO-ENOL-PYRUVATE in the plastid. 2PGADEHYDRAT-RXN:Phosphopyruvate hydratase (EC 4.2.1.11), no gene assigned.
- 0.9 H+ + PHOSPHO-ENOL-PYRUVATE + 0.2 aADP + 0.8 ADP -> 0.1 aATP + Pyruvate + 0.9 ATP in the plastid. PEPDEPHOS-RXN:Pyruvate kinase (EC 2.7.1.40), no gene assigned.
- RIBULOSE-5P + 0.1 aATP + 0.9 ATP -> 0.9 H+ + D-RIBULOSE-15-P2 + 0.8 ADP + 0.2 aADP in the plastid. PHOSPHORIBULOKINASE-RXN:Phosphoribulokinase (EC 2.7.1.19), no gene assigned.
- Glyceraldehyde3-phosphate + D-SEDOHEPTULOSE-7-P <-> RIBOSE_5P + XYLULOSE-5-PHOSPHATE in the plastid. 1TRANSKETO-RXN:Transketolase (EC 2.2.1.1), no gene assigned.
- RIBOSE_5P <-> RIBULOSE-5P in the plastid. RIB5PISOM-RXN:Ribose 5-phosphate epimerase (EC 5.3.1.6), no gene assigned.
- RIBULOSE-5P <-> XYLULOSE-5-PHOSPHATE in the plastid. RIBULP3EPIM-RXN:ribulose phosphate 3-epimerase (EC 5.1.3.1), no gene assigned.
- ERYTHROSE-4P + XYLULOSE-5-PHOSPHATE <-> FRUCTOSE-6P + Glyceraldehyde3-phosphate in the plastid. 2TRANSKETO-RXN:Transketolase (EC 2.2.1.1), no gene assigned.
- Glyceraldehyde3-phosphate + D-SEDOHEPTULOSE-7-P <-> ERYTHROSE-4P + FRUCTOSE-6P in the plastid. TRANSALDOL-RXN:Transaldolase (EC 2.2.1.2), no gene assigned.

Subsystem: Rubiscoshunt